One subsystem of output (mishakula-group/BioEMMA_article), a genome-scale metabolic model of an organism or community that the file does not name: 3 reactions and 4 genes.

- NAD + CoA + 3-Oxo-2-methylpropanoate => CO2 + NADH + Propionyl-CoA in the cytosol. 2-Methyl-3-oxopropanoate:NAD+ oxidoreductase (CoA-propanoylating) (EC 1.2.1.27), encoded by GJPNBCKF_00715 or GJPNBCKF_02933 or GJPNBCKF_03333 or GJPNBCKF_03979.
- H2O + NAD + CoA + 3-Oxo-2-methylpropanoate => H+ + NADH + H2CO3 + Propionyl-CoA in the cytosol. 3-Oxopropanoate:NAD+ oxidoreductase (decarboxylating, CoA-acetylating) (EC 1.2.1.27), encoded by GJPNBCKF_00715 or GJPNBCKF_02933 or GJPNBCKF_03333 or GJPNBCKF_03979.
- NAD + CoA + (2S)-2-methyl-3-oxopropanoate => CO2 + NADH + Propionyl-CoA in the cytosol. (S)-Methylmalonate semialdehyde:NAD+ oxidoreductase (CoA-propanoylating) (EC 1.2.1.27), encoded by GJPNBCKF_00715 or GJPNBCKF_02933 or GJPNBCKF_03333 or GJPNBCKF_03979.

Genes: GJPNBCKF_00715, GJPNBCKF_02933, GJPNBCKF_03333, GJPNBCKF_03979

Subsystem: 2,4-dinitrotoluene degradation